# Bacterial chemotaxis - Marinobacter sp. CA1
KEGG pathway maca02030
Organism: Marinobacter sp. CA1 (Prokaryotes > Bacteria > other Gammaproteobacteria > Marinobacter)
The steps and any description are KEGG's general ones. This genome's genes are matched to them by orthology.
Only part of this genome's gene assignments is listed here.
Class: Cellular Processes > Cell motility

Chemotaxis is the process by which cells sense chemical gradients in their environment and then move towards more favorable conditions. In chemotaxis, events at the receptors control autophosphorylation of the CheA histidine kinase, and the phosphohistidine is the substrate for the response regulator CheY, which catalyzes the transfer of the phosphoryl group to a conserved aspartate. The resulting CheY-P can interact with the switch mechanism in the motor. This interaction causes a change in behavior, such as in direction or speed of rotation of flagella.

## Interactions and regulation (reference wiring, genes placed by orthology)
* Key: -> activation, -| inhibition, => induced expression, =| repressed expression, --- binding, -+- dissociation, ..> indirect effect, -/- lost interaction, ... state change.
* cheD -> J2887_05995 [mcp] group (J2887_05995 [mcp], J2887_06130 [mcp], J2887_06465 [mcp], J2887_07220 [mcp], J2887_20795 [mcp])

## Genes
* fliG (J2887_01835): flagellar motor switch protein FliG [K02410]
* fliG (J2887_07950): flagellar motor switch protein FliG [K02410]
* fliM (J2887_07995): flagellar motor switch protein FliM [K02416]
* J2887_05995: cache domain-containing protein [K03406]
* J2887_06130: methyl-accepting chemotaxis protein [K03406]
* J2887_06465: hypothetical protein [K03406]
* J2887_07220: HAMP domain-containing protein [K03406]
* J2887_20795: methyl-accepting chemotaxis protein [K03406]
* cheD (J2887_06495): chemotaxis protein CheD [K03411; EC 3.5.1.44]
* J2887_06060: chemotaxis protein CheV [K03415]
